# Cardiolipin Biosynthesis CL(i-12:0/18:2(9Z,11Z)/i-12:0/i-14:0) (SMP0049238, PW050146)

Organism: Homo sapiens
Category: Disease

## Summary
Cardiolipin (CL) is an important component of the inner mitochondrial membrane where it constitutes about 20% of the total lipid composition. It is essential for the optimal function of numerous enzymes that are involved in mitochondrial energy metabolism. (Wikipedia) Cardiolipin biosynthesis occurs mainly in the mitochondria, but there also exists an alternative synthesis route for CDP-diacylglycerol that takes place in the endoplasmic reticulum. This second route may supplement this pathway. All membrane-localized enzymes are coloured dark green in the image. First, dihydroxyacetone phosphate (or glycerone phosphate) from glycolysis is used by the cytosolic enzyme glycerol-3-phosphate dehydrogenase [NAD(+)] to synthesize sn-glycerol 3-phosphate. Second, the mitochondrial outer membrane enzyme glycerol-3-phosphate acyltransferase esterifies an acyl-group to the sn-1 position of sn-glycerol 3-phosphate to form 1-acyl-sn-glycerol 3-phosphate (lysophosphatidic acid or LPA). Third, the enzyme 1-acyl-sn-glycerol-3-phosphate acyltransferase converts LPA into phosphatidic acid (PA or 1,2-diacyl-sn-glycerol 3-phosphate) by esterifying an acyl-group to the sn-2 position of the glycerol backbone. PA is then transferred to the inner mitochondrial membrane to continue cardiolipin synthesis. Fourth, magnesium-dependent phosphatidate cytidylyltransferase catalyzes the conversion of PA into CDP-diacylglycerol. Fifth, CDP-diacylglycerol--glycerol-3-phosphate 3-phosphatidyltransferase synthesizes phosphatidylglycerophosphate (PGP). Sixth, phosphatidylglycerophosphatase and protein-tyrosine phosphatase dephosphorylates PGP to form phosphatidylglycerol (PG). Last, cardiolipin synthase catalyzes the synthesis of cardiolipin by transferring a phosphatidyl group from a second CDP-diacylglycerol to PG. It requires a divalent metal cation cofactor. Newly synthesized cardiolipins undergo remodeling, a process carried out by the enzyme tafazzin. A mutated tafazzin gene disrupts this post-synthetic remodeling and causes Barth syndrome (BTHS), an X-linked human disease (PMID: 16973164). BTHS patients seem to lack acyl specificity and consequently, many potential cardiolipin species can exist (PMID: 16226238).

## Reactions and transport
1. NADH + Dihydroxyacetone phosphate + Hydrogen Ion => NAD + Glycerol 3-phosphate; catalyst: Glycerol-3-phosphate dehydrogenase [NAD(+)], cytoplasmic (GPD1)
2. Isododecanoyl-CoA + Glycerol 3-phosphate => Coenzyme A + LPA(i-12:0/0:0); catalyst: Glycerol-3-phosphate acyltransferase 1, mitochondrial (GPAM)
3. LPA(i-12:0/0:0) + (9Z,11Z)-Octadecadienoyl-CoA => Coenzyme A + PA(i-12:0/18:2(9Z,11Z)); catalyst: 1-acyl-sn-glycerol-3-phosphate acyltransferase epsilon (AGPAT5)
4. Cytidine triphosphate + PA(i-12:0/18:2(9Z,11Z)) => CDP-DG(i-12:0/18:2(9Z,11Z)) + Pyrophosphate; catalyst: Phosphatidate cytidylyltransferase 2 (CDS2); EC 2.7.7.41
5. CDP-DG(i-12:0/18:2(9Z,11Z)) + Glycerol 3-phosphate => Cytidine monophosphate + PGP(i-12:0/18:2(9Z,11Z)); catalyst: CDP-diacylglycerol--glycerol-3-phosphate 3-phosphatidyltransferase, mitochondrial (PGS1); EC 2.7.8.5
6. PGP(i-12:0/18:2(9Z,11Z)) + Water => PG(i-12:0/18:2(9Z,11Z)) + Phosphate; catalyst: Phosphatidylglycerophosphatase and protein-tyrosine phosphatase 1 (PTPMT1)
7. PG(i-12:0/18:2(9Z,11Z)) + CDP-DG(i-12:0/i-14:0) => Cytidine monophosphate + CL(i-12:0/18:2(9Z,11Z)/i-12:0/i-14:0); catalyst: Cardiolipin synthase (CRLS1)

## Linked pathways
Glycolysis via Dihydroxyacetone phosphate

## Proteins
Phosphatidate cytidylyltransferase 2 (CDS2, O95674); Cardiolipin synthase (CRLS1, Q9UJA2); CDP-diacylglycerol--glycerol-3-phosphate 3-phosphatidyltransferase, mitochondrial (PGS1, Q32NB8); Glycerol-3-phosphate acyltransferase 1, mitochondrial (GPAM, Q9HCL2); Glycerol-3-phosphate dehydrogenase [NAD(+)], cytoplasmic (GPD1, P21695); Phosphatidylglycerophosphatase and protein-tyrosine phosphatase 1 (PTPMT1, Q8WUK0); 1-acyl-sn-glycerol-3-phosphate acyltransferase epsilon (AGPAT5, Q9NUQ2)

## Metabolites
(9Z,11Z)-Octadecadienoyl-CoA; CDP-DG(i-12:0/18:2(9Z,11Z)); CDP-DG(i-12:0/i-14:0); CL(i-12:0/18:2(9Z,11Z)/i-12:0/i-14:0); Coenzyme A; Cytidine monophosphate; Cytidine triphosphate; Dihydroxyacetone phosphate; Glycerol 3-phosphate; Hydrogen Ion; Isododecanoyl-CoA; LPA(i-12:0/0:0); NAD; NADH; PA(i-12:0/18:2(9Z,11Z)); PG(i-12:0/18:2(9Z,11Z)); PGP(i-12:0/18:2(9Z,11Z)); Phosphate; Pyrophosphate; Water

## References
PMID 16678169, PMID 21173190, PMID 22409430, PMID 18238778, PMID 16460752, PMID 24549054, PMID 7772607, PMID 14702039, PMID 17974005